Ubiquinone and other terpenoid-quinone biosynthesis in an organism or community that the file does not name
Subsystem of panAcinetobacter_pittii (opencobra/cobratoolbox), a genome-scale metabolic model of an organism or community that the file does not name. It holds 20 reactions and 19 genes.

1. oxidoreductase (2OMMBOX)
   2-Octaprenyl-3-methyl-6-methoxy-1,4-benzoquinone + NADPH + O2 => H2O + NADP+ + 2-Octaprenyl-3-methyl-5-hydroxy-6-methoxy-1,4-benzoquinone  (cytosol)
   Genes: g.3519.peg.2067

2. 3-demethylubiquinone-9 3-o-methyltransferase (DMQMT2)
   S-Adenosyl-L-methionine + 2-Octaprenyl-3-methyl-5-hydroxy-6-methoxy-1,4-benzoquinone <=> S-Adenosyl-L-homocysteine + Ubiquinone-8  (cytosol)
   Genes: g.3519.peg.2497

3. S-adenosylmethione:2-demthylmenaquinole methyltransferase (menaquinone 8) (AMMQLT8), EC 2.1.1.163
   2-Demethylmenaquinol 8 + S-Adenosyl-L-methionine => S-Adenosyl-L-homocysteine + H+ + Menaquinol 8  (cytosol)
   Genes: 871585.3.peg.3256

4. Chorismate pyruvate lyase (CHRPL), EC 4.1.3.40
   chorismate => 4-hydroxybenzoate + Pyruvate  (cytosol)
   Genes: 871585.3.peg.1837

5. Hydroxybenzoate octaprenyltransferase (HBZOPT), EC 2.5.1.39
   4-hydroxybenzoate + all-trans-Octaprenyl diphosphate => 3-Octaprenyl-4-hydroxybenzoate + Diphosphate  (cytosol)
   Genes: 871585.3.peg.1836

6. Octaprenyl-hydroxybenzoate decarboxylase (OPHBDC), EC 4.1.1.98
   3-Octaprenyl-4-hydroxybenzoate + H+ => 2-Octaprenylphenol + CO2  (cytosol)
   Genes: 871585.3.peg.3259

7. R04987 (NOPHMO)
   2-Octaprenylphenol + H+ + NADPH + O2 => 2-Octaprenyl-6-hydroxyphenol + H2O + NADP+  (cytosol)
   Genes: g.3519.peg.2631

8. 2-octaprenyl-6-hydroxyphenol methylase (OHPHM), EC 2.1.1.222
   2-Octaprenyl-6-hydroxyphenol + S-Adenosyl-L-methionine => 2-Octaprenyl-6-methoxyphenol + S-Adenosyl-L-homocysteine + H+  (cytosol)
   Genes: 871585.3.peg.2952

9. 2-octaprenyl-6-methoxyphenol hydroxylase (2OMPHH)
   2-Octaprenyl-6-methoxyphenol + O2 => 2-Octaprenyl-6-methoxy-1,4-benzoquinone + H2O  (cytosol)
   Genes: g.3519.peg.2961

10. 2-octaprenyl-6-methoxyphenol hydroxylase (OMPHHX)
   2-Octaprenyl-6-methoxyphenol + 0.5 O2 => 2-Octaprenyl-6-methoxy-1,4-benzoquinol  (cytosol)
   Genes: 1217689.3.peg.1867

11. 2-Octaprenyl-6-methoxy-benzoquinol methylase (OMBZLM), EC 2.1.1.201
   2-Octaprenyl-6-methoxy-1,4-benzoquinol + S-Adenosyl-L-methionine => 2-Octaprenyl-3-methyl-6-methoxy- 1,4-benzoquinol + S-Adenosyl-L-homocysteine + H+  (cytosol)
   Genes: 871585.3.peg.3256

12. 2-Octaprenyl-3-methyl-6-methoxy-1,4-benzoquinol hydroxylase (OMMBLHX)
   2-Octaprenyl-3-methyl-6-methoxy- 1,4-benzoquinol + 0.5 O2 => 2-Octaprenyl-3-methyl-5-hydroxy-6-methoxy-1,4-benzoquinol  (cytosol)
   Genes: 1217689.3.peg.1868 or 1217689.3.peg.3136

13. 3-Dimethylubiquinonol 3-methyltransferase (DMQMT), EC 2.1.1.64
   2-Octaprenyl-3-methyl-5-hydroxy-6-methoxy-1,4-benzoquinol + S-Adenosyl-L-methionine => S-Adenosyl-L-homocysteine + H+ + Ubiquinol-8  (cytosol)
   Genes: 871585.3.peg.2952

14. 2-Octaprenyl-3-methyl-6-methoxy-1,4-benzoquinol hydroxylase (anaerobic) (OMMBLHX3)
   2-Octaprenyl-3-methyl-6-methoxy- 1,4-benzoquinol + 2 ATP + 3 H2O + NAD+ => 2-Octaprenyl-3-methyl-5-hydroxy-6-methoxy-1,4-benzoquinol + 2 ADP + 3 H+ + NADH + 2 phosphate  (cytosol)

15. 2-octaprenyl-6-methoxyphenol hydroxylase (anaerobic) (OMPHHX3)
   2-Octaprenyl-6-methoxyphenol + 2 ATP + 3 H2O + NAD+ => 2-Octaprenyl-6-methoxy-1,4-benzoquinol + 2 ADP + 3 H+ + NADH + 2 phosphate  (cytosol)

16. 2-Octaprenylphenol hydroxylase (OPHHX)
   2-Octaprenylphenol + 0.5 O2 => 2-Octaprenyl-6-hydroxyphenol  (cytosol)
   Genes: 871585.3.peg.3254

17. 2-Octaprenylphenol hydroxylase (anaerobic) (OPHHX3)
   2-Octaprenylphenol + 2 ATP + 3 H2O + NAD+ => 2-Octaprenyl-6-hydroxyphenol + 2 ADP + 3 H+ + NADH + 2 phosphate  (cytosol)

18. isochorismate synthase (ICHORS), EC 5.4.4.2
   chorismate <=> Isochorismate  (cytosol)
   Genes: g.3519.peg.925

19. naphthoate synthase (NPHS), EC 4.1.3.36
   O-Succinylbenzoyl-CoA => CoA + 1,4-Dihydroxy-2-naphthoate  (cytosol)
   Genes: g.3519.peg.227 or g.3519.peg.945 or g.3519.peg.862 or g.3519.peg.3557

20. O-succinylbenzoate-CoA synthase (SUCBZS), EC 4.2.1.113
   2-Succinyl-6-hydroxy-2,4-cyclohexadiene-1-carboxylate => H2O + o-Succinylbenzoate  (cytosol)
   Genes: g.3519.peg.2430